Sulfur metabolism in Prevotella nigrescens
Subsystem of 28133.90 (emmamglass/PATHGENN), a genome-scale metabolic model of Prevotella nigrescens. It holds 3 reactions and 2 genes.
The model file names no subsystems; reactions are grouped by the subsystem or pathway that their identifiers have in BiGG, VMH, KEGG or MetaCyc, so a group may be only a fragment of its pathway.
The model names genes by KEGG entries, such as aqd:D1816_22010. These are probably homologs, not this organism's own genes.

reaction | equation | compartment | EC | gene rule | PMID
thiosulfate:6-decylubiquinone oxidoreductase | Decylubiquinone + 2 H2S2O3 <=> Decylubiquinol + Tetrathionate | cytosol | 1.8.5.2 | aqd:D1816_22010 | -
3'-Phospho-5'-Adenylyl Sulfate 3'-Phosphohydrolase | H2O + 3-phosphoadenylylsulfate => Phosphate + APS | cytosol | 3.1.3.7 | pit:PIN17_0349 | -
Sulfite Reductase (Ferredoxin) | 6 H+ + Sulfite + 6 Reducedferredoxin => 3 H2O + H2S + 6 Oxidizedferredoxin | cytosol | 1.8.7.1 | - | -

Genes: aqd:D1816_22010, pit:PIN17_0349